# Cardiolipin Biosynthesis CL(14:1(9Z)/15:1(9Z)/15:1(9Z)/22:1(9Z)) (SMP0010074, PW010932)

Organism: Saccharomyces cerevisiae
Category: Metabolic

## Description
The biosynthesis of cardiolipin (CL) begins in the endoplasmic reticulum. Glycerone phosphate interacts with an NADPH resulting in the release of NADP and glycerol 3-phosphate. Glycerol 3-phosphate reacts with glycerol-3-phosphate O-acyltransferase resulting in the release of 1-acyl-sn-glycerol 3-phosphate (lysophosphatidic acid or LysoPA). The resulting compound reacts with an acyl-CoA via lysophosphatidate acyltransferase, resulting in the release of a phosphatidic acid (PA or 1,2-diacyl-sn-glycerol 3-phosphate). Phosphatidic acid is transported to the mitochondrial outer membrane. Once in, it gets transported into the mitochondrial inner membrane. The phosphatidic acid reacts with cytidine triphosphate through a phosphatidate cytidyltransferase resulting in the release of a CDP-diacylglycerol (CDP-DG). The resulting compound reacts with a glycerol 3-phosphate through a CDP-diacylglycerol-glycerol-3-phosphate 3-phosphatidyltransferase resulting in the release of cytidine monophosphate and phosphatidylglycerophosphate (PGP). PGP reacts with phosphatidylglycerophosphatase GEP4 resulting in the release of phosphatidylglycerol (PG). PG reacts with a CDP-DG through a cardiolipin synthase resulting in the release of CL and cytidine monophosphate. Cardiolipin remodelling begins with the removal of an acyl chain to form 1-monolysocardiolipin (1-MLCL) via the lipase Cld1p. This is followed by the enzyme Taz1p transferring an acyl chain from a phospholipid (e.g. phosphatidylcholine) to reform cardiolipin.

## Reactions and transport
1. Hydrogen Ion + Glycerone phosphate + NADPH => NADP + Glycerol 3-phosphate
2. (2E)-Hexadecenoyl-CoA + Glycerol 3-phosphate => Coenzyme A + 1-palmitoylglycerol 3-phosphate; catalyst: Glycerol-3-phosphate O-acyltransferase (GPT2, SCT1)
3. Palmityl-CoA + 1-palmitoylglycerol 3-phosphate => Coenzyme A + PA(14:1(9Z)/15:1(9Z)); catalyst: oleoyl-CoA: lysophosphatidate acyltransferase (LOA1, ALE1, TGL4, SLC1, TGL5)
4. Transport: PA(14:1(9Z)/15:1(9Z)) [Mitochondrial Outer Membrane] => PA(14:1(9Z)/15:1(9Z)) [Inner Membrane]; transporter: Ups1/Mdm35p heterodimer (UPS1, MDM35)
5. Transport: PA(14:1(9Z)/15:1(9Z)) [Endoplasmic Reticulum] => PA(14:1(9Z)/15:1(9Z)) [Mitochondrial Outer Membrane]; transporter: ERMES COMPLEX (MMM1, MDM12, MDM10, MDM34)
6. Cytidine triphosphate + PA(14:1(9Z)/15:1(9Z)) + Hydrogen Ion => Pyrophosphate + CDP-DG(14:1(9Z)/15:1(9Z)); catalyst: Phosphatidate cytidylyltransferase (CDS1, TAM41); EC 2.7.7.41
7. Glycerol 3-phosphate + CDP-DG(14:1(9Z)/15:1(9Z)) => Cytidine monophosphate + PGP(16:0/16:0) + Hydrogen Ion; catalyst: CDP-diacylglycerol--glycerol-3-phosphate 3-phosphatidyltransferase (PGS1); EC 2.7.8.5
8. Water + PGP(16:0/16:0) => PG(16:0/16:0) + Phosphate; catalyst: Phosphatidylglycerophosphatase GEP4, mitochondrial (GEP4); EC 3.1.3.27
9. PG(16:0/16:0) + CDP-DG(15:1(9Z)/22:1(9Z)) => Cytidine monophosphate + Hydrogen Ion + CL(14:1(9Z)/15:1(9Z)/15:1(9Z)/22:1(9Z)); catalyst: Cardiolipin synthase (CMP-forming) (CRD1); EC 2.7.8.41
10. CL(14:1(9Z)/15:1(9Z)/15:1(9Z)/22:1(9Z)) => CL(14:1(9Z)/15:1(9Z)/15:1(9Z)/22:1(9Z)) (the change is not specified)
11. CL(14:1(9Z)/15:1(9Z)/15:1(9Z)/22:1(9Z)) => 1-MLCL(0:0/16:0/16:0/16:0); catalyst: lipase Cldp1 (CENPK1137D_3078)
12. 1-MLCL(0:0/16:0/16:0/16:0) => 2-MLCL(16:0/16:0/16:0/0:0)
13. 2-MLCL(16:0/16:0/16:0/0:0) => 2-MLCL(16:0/16:0/16:0/0:0) (the change is not specified)
14. 2-MLCL(16:0/16:0/16:0/0:0) => CL(14:1(9Z)/15:1(9Z)/15:1(9Z)/22:1(9Z)); catalyst: transacylase Taz1p (CENPK1137D_1833)

## Proteins
Glycerol-3-phosphate O-acyltransferase 2 (GPT2, P36148); Glycerol-3-phosphate O-acyltransferase 1 (SCT1, P32784); acyl-CoA:lyso-phospholipid acyltransferase (ALE1, Q08548); Probable 1-acyl-sn-glycerol-3-phosphate acyltransferase (SLC1, P33333); Lipase 4 (TGL4, P36165); Lysophosphatidic acid:oleoyl-CoA acyltransferase 1 (LOA1, Q06508); Lipase 5 (TGL5, Q12043); CDP-diacylglycerol--glycerol-3-phosphate 3-phosphatidyltransferase (PGS1, P25578); Phosphatidate cytidylyltransferase, mitochondrial (TAM41, P53230); Phosphatidylglycerophosphatase GEP4, mitochondrial (GEP4, P38812); Protein UPS1, mitochondrial (UPS1, Q05776); Mitochondrial distribution and morphology protein 34 (MDM34, P53083); Phosphatidate cytidylyltransferase (CDS1, P38221); Mitochondrial distribution and morphology protein 35 (MDM35, O60200); Maintenance of mitochondrial morphology protein 1 (MMM1, P41800); Mitochondrial distribution and morphology protein 10 (MDM10, P18409); Mitochondrial distribution and morphology protein 12 (MDM12, Q92328); Cardiolipin synthase (CMP-forming) (CRD1, Q07560); lipase Cldp1 (CENPK1137D_3078, N1P9W4); transacylase Taz1p (CENPK1137D_1833, N1NWI7)

## Metabolites
(2E)-Hexadecenoyl-CoA; 1-MLCL(0:0/16:0/16:0/16:0); 1-palmitoylglycerol 3-phosphate; 2-MLCL(16:0/16:0/16:0/0:0); CDP-DG(14:1(9Z)/15:1(9Z)); CDP-DG(15:1(9Z)/22:1(9Z)); CL(14:1(9Z)/15:1(9Z)/15:1(9Z)/22:1(9Z)); Coenzyme A; Cytidine monophosphate; Cytidine triphosphate; Glycerol 3-phosphate; Glycerone phosphate; Hydrogen Ion; NADP; NADPH; PA(14:1(9Z)/15:1(9Z)); PG(16:0/16:0); PGP(16:0/16:0); Palmityl-CoA; Phosphate; Pyrophosphate; Water